Organism: Acinetobacter johnsonii SH046
Category: Metabolite Pathway / Metabolic
Propagated by homology from SMP0002069

Description
The degradation of propanoyl-CoA starts with propanoyl-CoA undergoing a decarboxylase reaction by reacting with hydrogen carbonate and ATP resulting in the release of a phosphate, an ADP, a hydrogen ion and an S-methylmalonyl-CoA. This compound in turn reacts through an epimerase reaction resulting in the release of a R-methylmalonyl-CoA. This compound in turn can undergo a reversible reaction through a methylmalonyl-CoA mutase resulting in the release of a succinyl-CoA. This compound can be converted back to R-methylmalonyl-CoA through a methylmalonyl-CoA mutase. Methylmalonyl-CoA can then be converted into propanoyl-CoA through a methylmalonyl CoA decarboxylase . This compound in turn reacts with a succinate through a propionyl-CoA succinate CoA transferase resulting in the release of a propanoate and a succinyl-CoA.

Pathway: Propanoyl-CoA Degradation (SMP0479586)